Polyketide sugar unit biosynthesis in Lactococcus lactis subsp. lactis IO-1
Subsystem of Path2Models BMID000000142629, a genome-scale metabolic model of Lactococcus lactis subsp. lactis IO-1. It holds 4 reactions and 4 genes.
The model assigns no subsystems; reactions are grouped by the KEGG pathway of their KEGG reaction, so a group may be only a fragment of its pathway. Arrows are two-way because the pipeline did not curate directions.

1. dTDP-6-deoxy-L-talose:NADP+ 4-oxidoreductase, EC 1.1.1.133, 1.1.1.134
   H(+) + dTDP-4-dehydro-6-deoxy-L-mannose(2-) + NADPH <=> NADP(+) + dTDP-6-deoxy-beta-L-mannose  (intracellular)
   Genes: lilo_0163

2. dTDP-4-dehydro-6-deoxy-D-glucose 3,5-epimerase, EC 5.1.3.13
   dTDP-4-dehydro-6-deoxy-L-mannose(2-) <=> dTDP-4-dehydro-6-deoxy-alpha-D-glucose  (intracellular)
   Genes: lilo_0159

3. dTDPglucose 4,6-hydro-lyase, EC 4.2.1.46
   H2O + dTDP-4-dehydro-6-deoxy-alpha-D-glucose <=> dTDP-alpha-D-glucose  (intracellular)
   Genes: lilo_0161

4. dTTP:alpha-D-glucose-1-phosphate thymidylyltransferase, EC 2.7.7.24, 2.7.7.33
   H(+) + diphosphate(3-) + dTDP-alpha-D-glucose <=> H(+) + dTTP(3-) + alpha-D-glucose 1-phosphate(2-)  (intracellular)
   Genes: lilo_0157

Genes: lilo_0163, lilo_0159, lilo_0161, lilo_0157